Path2Models BMID000000141301: Geraniol degradation
Organism: Deinococcus proteolyticus (strain ATCC 35074 / DSM 20540 / JCM 6276 / NBRC 101906 / NCIMB 13154 / VKM Ac-1939 / CCM 2703)
3 reactions and 2 genes.
The model assigns no subsystems; reactions are grouped by the KEGG pathway of their KEGG reaction, so a group may be only a fragment of its pathway. Arrows are two-way because the pipeline did not curate directions.

reaction | equation | compartment | EC | gene rule | PMID
MNXR17834_i: 3-methylcrotonyl-CoA:acetyl-CoA C-acyltransferase | CoA + 5-methyl-3-oxo-4-hexenoyl-CoA ⇌ acetyl-CoA(4-) + 3-methylbut-2-enoyl-CoA | intracellular | 2.3.1.16 | Deipr_0459 | -
MNXR60653_i: 7-methyl-3-oxo-6-octenoyl-CoA:acetyl-CoA C-acyltransferase | CoA + 7-methyl-3-oxooct-6-enoyl-CoA OK ⇌ acetyl-CoA(4-) + 5-methylhex-4-enoyl-CoA | intracellular | 2.3.1.-, 2.3.1.16 | Deipr_0459 | -
MNXR17832_i: 3-hydroxy-5-methylhex-4-enoyl-CoA hydro-lyase | H2O + (2E)-5-methylhexa-2,4-dienoyl-CoA ⇌ 3-hydroxy-5-methylhex-4-enoyl-CoA | intracellular | 4.2.1.-, 4.2.1.17 | Deipr_0018 | -